PWY-8086-GS in an organism or community that the file does not name
Subsystem of GCA_000828055.2 (dienerlab/2026_strain_course), a genome-scale metabolic model of an organism or community that the file does not name. It holds 13 reactions and 19 genes.

1. (S)-malate:NAD+ oxidoreductase, EC 1.1.1.37
   NAD + L-Malate ⇌ H+ + NADH + Oxaloacetate  (cytosol)
   Genes: CP010523_2_461
   KEGG R00342; MetaNetX MNXR101439

2. (S)-Lactate:NAD+ oxidoreductase, EC 1.1.1.27
   NAD + L-Lactate ⇌ H+ + Pyruvate + NADH  (cytosol)
   Genes: CP010523_2_2113 or CP010523_2_2601
   KEGG R00703; MetaNetX MNXR101040

3. (S)-malate hydro-lyase (fumarate-forming), EC 4.2.1.2
   L-Malate ⇌ H2O + Fumarate  (cytosol)
   Genes: CP010523_2_2705 or CP010523_2_2735 or CP010523_2_2736 or CP010523_2_4713
   KEGG R01082; MetaNetX MNXR99705

4. fumarate reductase, EC 1.3.5.1
   Fumarate + Menaquinol 8 → Succinate + Menaquinone 8  (cytosol)
   Genes: (CP010523_2_1216 or CP010523_2_3639 or CP010523_2_4688 or CP010523_2_4689) and CP010523_2_4690 and CP010523_2_4691

5. fumarate reductase complex (i.e. FRD, involved in anaerobic respiration, repressed in aerobic respiration), EC 1.3.5.1
   Succinate + Ubiquinone-8 → Fumarate + Ubiquinol-8  (cytosol)
   Genes: (CP010523_2_1216 or CP010523_2_3639 or CP010523_2_4688 or CP010523_2_4689) and CP010523_2_4690 and CP010523_2_4691

6. fumarate reductase, EC 1.3.5.1
   Fumarate + 2-Demethylmenaquinol 8 → Succinate + 2-Demethylmenaquinone 8  (cytosol)
   Genes: (CP010523_2_1216 or CP010523_2_3639 or CP010523_2_4688 or CP010523_2_4689) and CP010523_2_4690 and CP010523_2_4691

7. Succinic dehydrogenase, EC 1.3.5.1
   Succinate + Ubiquinone-6 → Fumarate + Ubiquinol-6  (cytosol)
   Genes: (CP010523_2_1216 or CP010523_2_3639 or CP010523_2_4688 or CP010523_2_4689) and CP010523_2_4690 and CP010523_2_4691

8. fumarate reductase, EC 1.3.5.1
   Fumarate + Menaquinol6 → Succinate + Menaquinone6  (cytosol)
   Genes: (CP010523_2_1216 or CP010523_2_3639 or CP010523_2_4688 or CP010523_2_4689) and CP010523_2_4690 and CP010523_2_4691

9. succinate dehydrogenase (menaquinol 7:0 proton), EC 1.3.5.1
   Fumarate [cytosol] + mql7 [extracellular space] ⇌ Succinate [cytosol] + Menaquinone 7 [extracellular space]
   Genes: (CP010523_2_1216 or CP010523_2_3639 or CP010523_2_4688 or CP010523_2_4689) and CP010523_2_4690 and CP010523_2_4691

10. succinate dehydrogenase (methylmenaquinol 7: 0proton), EC 1.3.5.1
   Fumarate [cytosol] + methymenaquinol 7 [extracellular space] → Succinate [cytosol] + methylmenaquinone 7 [extracellular space]
   Genes: (CP010523_2_1216 or CP010523_2_3639 or CP010523_2_4688 or CP010523_2_4689) and CP010523_2_4690 and CP010523_2_4691

11. 3-Mercaptolactate:NAD+ oxidoreductase, EC 1.1.1.27
   NAD + 3-Mercaptolactate ⇌ H+ + NADH + Mercaptopyruvate  (cytosol)
   Genes: CP010523_2_2113 or CP010523_2_2601
   KEGG R03104; MetaNetX MNXR107949

12. 3-(3,5-Diiodo-4-hydroxyphenyl)lactate:NAD+ oxidoreductase, EC 1.1.1.37
   NAD + 3-(3,5-Diiodo-4-hydroxyphenyl)lactate ⇌ H+ + NADH + 3,5-Diiodo-4-hydroxyphenylpyruvate  (cytosol)
   Genes: CP010523_2_461
   KEGG R03431; MetaNetX MNXR108165

13. methylmalonyl-CoA carboxy-lyase, EC 4.1.1.9
   H+ + L-methylmalonyl-CoA → CO2 + Propionyl-CoA  (cytosol)
   Genes: CP010523_2_4350 or CP010523_2_469 or CP010523_2_1863 or CP010523_2_2451 or CP010523_2_2688 or CP010523_2_3283